Alternate Carbon Metabolism in Limosilactobacillus reuteri MM4-1A
Subsystem of iHL622 (Lactobacillus_reuteri_MM41A_GEM), a genome-scale metabolic model of Limosilactobacillus reuteri MM4-1A. It holds 48 reactions and 65 genes.
The model file names no subsystems; reactions are grouped by the subsystem or pathway that their identifiers have in BiGG, VMH, KEGG or MetaCyc, so a group may be only a fragment of its pathway.

1. Adenosine hydrolase (ADNUC), EC 3.2.2.1, 3.2.2.7, 3.2.2.8
   Adenosine + H2O => Adenine + D-Ribose  (cytosol)
   Genes: MBLCLPDI_01814 or MBLCLPDI_00963 or MBLCLPDI_00108

2. Ribokinase (RBK), EC 2.7.1.15
   ATP + D-Ribose => ADP + H+ + Alpha-D-Ribose 5-phosphate  (cytosol)
   Genes: (MBLCLPDI_00172 or MBLCLPDI_00445) or (MBLCLPDI_00445 or MBLCLPDI_01422 or MBLCLPDI_01422)

3. Phosphopentomutase (PPM), EC 5.4.2.7, 5.4.2.-, 5.4.2.2
   Alpha-D-Ribose 1-phosphate <=> Alpha-D-Ribose 5-phosphate  (cytosol)
   Genes: MBLCLPDI_00118 or MBLCLPDI_00196

4. Ribose 5-phosphate phosphatase (R5PP)
   H2O + Alpha-D-Ribose 5-phosphate => Phosphate + D-Ribose  (cytosol)
   Genes: MBLCLPDI_01808 or MBLCLPDI_01808 or MBLCLPDI_00595 or MBLCLPDI_00614 or MBLCLPDI_00241

5. Alcohol dehydrogenase (glycerol) (ALCD19), EC 1.1.1.21, 1.1.1.72
   D-Glyceraldehyde + H+ + NADH <=> Glycerol + NAD+  (cytosol)
   Genes: ((MBLCLPDI_01747 or (MBLCLPDI_01648 or MBLCLPDI_00350)) or (MBLCLPDI_00399 or MBLCLPDI_01747)) or (MBLCLPDI_01747 or MBLCLPDI_01747)

6. Glycerol dehydrogenase (GLYCDx), EC 1.1.1.6
   Glycerol + NAD+ => Dihydroxyacetone + H+ + NADH  (cytosol)
   Genes: MBLCLPDI_02000

7. Dihydroxyacetone phosphotransferase (DHAPT), EC 2.7.1.121
   Dihydroxyacetone + Phosphoenolpyruvate => Dihydroxyacetone phosphate + Pyruvate  (cytosol)
   Genes: ((MBLCLPDI_01476 and check_rea_notes_for_genes_missing and check_rea_notes_for_genes_missing and MBLCLPDI_00959 and MBLCLPDI_00506) or (MBLCLPDI_01476 and MBLCLPDI_00506 and check_rea_notes_for_genes_missing and MBLCLPDI_01475 and check_rea_notes_for_genes_missing)) or (((check_rea_notes_for_genes_missing and check_rea_notes_for_genes_missing) and check_rea_notes_for_genes_missing and MBLCLPDI_01476 and MBLCLPDI_00506) or ((check_rea_notes_for_genes_missing and check_rea_notes_for_genes_missing) and check_rea_notes_for_genes_missing and MBLCLPDI_01476 and MBLCLPDI_00506))

8. Alkaline phosphatase (ALKP), EC 3.1.3.1, 3.1.3.-, 3.1.3.2
   Dihydroxyacetone phosphate + H2O => Dihydroxyacetone + Phosphate  (cytosol)
   Genes: MBLCLPDI_01928 or MBLCLPDI_01999

9. Glycerol-3-phosphate dehydrogenase (NADP) (G3PD2), EC 1.1.1.94
   Glycerol 3-phosphate + NADP+ <=> Dihydroxyacetone phosphate + H+ + NADPH  (cytosol)
   Genes: MBLCLPDI_00402

10. Glycerol kinase (GLYK), EC 2.7.1.30
   ATP + Glycerol => ADP + Glycerol 3-phosphate + H+  (cytosol)
   Genes: (check_rea_notes_for_genes_missing or MBLCLPDI_01192) or (MBLCLPDI_01192 or MBLCLPDI_01192)

11. Glycerol-3-phosphatase (G3PT), EC 3.1.3.21
   Glycerol 3-phosphate + H2O => Glycerol + Phosphate  (cytosol)
   Genes: MBLCLPDI_00595 or MBLCLPDI_00614

12. L-arabinose isomerase (ARAI), EC 5.3.1.4, 5.3.1.5
   L-Arabinose <=> L-Ribulose  (cytosol)
   Genes: MBLCLPDI_00532

13. L-ribulokinase (L-ribulose) (RBK_L1), EC 2.7.1.16
   ATP + L-Ribulose => ADP + H+ + L-Ribulose 5-phosphate  (cytosol)
   Genes: MBLCLPDI_00530

14. L-ribulose-phosphate 4-epimerase (RBP4E), EC 5.1.3.4
   L-Ribulose 5-phosphate <=> D-Xylulose 5-phosphate  (cytosol)
   Genes: MBLCLPDI_00531 or MBLCLPDI_00531 or MBLCLPDI_00531

15. 6-phospho-beta-glucosidase (BGLA1)
   6-Phospho-beta-D-glucosyl-(1,4)-D-glucose + H2O => D-Glucose 6-phosphate + D-Glucose  (cytosol)
   Genes: MBLCLPDI_02076

16. Phosphoglucomutase (PGMT), EC 5.4.2.2, 5.4.2.8, 5.4.2.5
   D-Glucose 1-phosphate <=> D-Glucose 6-phosphate  (cytosol)
   Genes: (MBLCLPDI_00450 or (MBLCLPDI_00411 or MBLCLPDI_01808 or MBLCLPDI_00060)) or MBLCLPDI_00411

17. maltose phosphorylase (TREP)
   Phosphate + Trehalose <=> Beta D Glucose 1 phosphate + D-Glucose  (cytosol)
   Genes: MBLCLPDI_00059

18. Cytidine hydrolase (CYTDH), EC 3.2.2.3, 3.2.2.8
   Cytidine + H2O => Cytosine + D-Ribose  (cytosol)
   Genes: MBLCLPDI_00963 or MBLCLPDI_00963 or MBLCLPDI_00108

19. 2,5-diketo-D-gluconate reductase (NADH) (DKGLCNR2x)
   2,5-diketo-D-gluconate + H+ + NADH => 5-Dehydro-D-gluconate + NAD+  (cytosol)
   Genes: MBLCLPDI_02063 or MBLCLPDI_01942 or MBLCLPDI_00534 or MBLCLPDI_01029

20. 2,5-diketo-D-gluconate reductase (NADPH) (DKGLCNR2y), EC 1.1.1.215, 1.1.1.-
   2,5-diketo-D-gluconate + H+ + NADPH => 5-Dehydro-D-gluconate + NADP+  (cytosol)
   Genes: MBLCLPDI_02063 or MBLCLPDI_01942 or MBLCLPDI_00534 or MBLCLPDI_01029

21. Deoxyribokinase (DRBK), EC 2.7.1.15
   ATP + Deoxyribose => 2-Deoxy-D-ribose 5-phosphate + ADP + H+  (cytosol)
   Genes: (MBLCLPDI_00172 or MBLCLPDI_00445) or (MBLCLPDI_01422 or MBLCLPDI_01422 or MBLCLPDI_00445)

22. Deoxyribose-phosphate aldolase (DRPA), EC 4.1.2.4
   2-Deoxy-D-ribose 5-phosphate => Acetaldehyde + Glyceraldehyde 3-phosphate  (cytosol)
   Genes: MBLCLPDI_00117

23. aldehyde dehydrogenase (acetaldehyde, NAD) (ALDD2x), EC 1.2.1.3, 1.2.1.5
   Acetaldehyde + H2O + NAD+ => Acetate + 2 H+ + NADH  (cytosol)
   Genes: MBLCLPDI_00350

24. Phosphopentomutase 2 (deoxyribose) (PPM2), EC 5.4.2.7
   2-Deoxy-D-ribose 1-phosphate <=> 2-Deoxy-D-ribose 5-phosphate  (cytosol)
   Genes: MBLCLPDI_00118 or MBLCLPDI_00196

25. D-fructose 1-phosphate phosphatase (F1PP)
   D-Fructose 1-phosphate + H2O => D-Fructose + Phosphate  (cytosol)
   Genes: MBLCLPDI_00595 or MBLCLPDI_01808 or MBLCLPDI_01808 or MBLCLPDI_00241

26. Hexokinase (D-fructose:ATP) (HEX7), EC 2.7.1.1, 2.7.1.4
   ATP + D-Fructose => ADP + D-Fructose 6-phosphate + H+  (cytosol)
   Genes: MBLCLPDI_00994

27. D-fructose 6-phosphate phosphatase (F6PP)
   D-Fructose 6-phosphate + H2O => D-Fructose + Phosphate  (cytosol)
   Genes: MBLCLPDI_01808 or MBLCLPDI_00241 or MBLCLPDI_00595 or MBLCLPDI_01808 or MBLCLPDI_00986

28. mannitol-1-phosphate 5-dehydrogenase (M1PD), EC 1.1.1.17
   D-Mannitol 1-phosphate + NAD+ <=> D-Fructose 6-phosphate + H+ + NADH  (cytosol)
   Genes: MBLCLPDI_01965

29. Mannose-6-phosphate isomerase (MAN6PI), EC 5.3.1.8
   D-Mannose 6-phosphate <=> D-Fructose 6-phosphate  (cytosol)
   Genes: MBLCLPDI_01733

30. Glucosamine-6-phosphate deaminase (G6PDA), EC 3.5.99.6
   D-Glucosamine 6-phosphate + H2O => D-Fructose 6-phosphate + Ammonium  (cytosol)
   Genes: MBLCLPDI_01155

31. a-galactosidase (melibiose) (GALS3), EC 3.2.1.20, 3.2.1.22
   H2O + Melibiose => D-Galactose + D-Glucose  (cytosol)
   Genes: MBLCLPDI_00997

32. Galactokinase (GALKr), EC 2.7.1.6
   ATP + D-Galactose <=> ADP + Alpha-D-Galactose 1-phosphate + H+  (cytosol)
   Genes: MBLCLPDI_01933

33. Gamma-glutamyl-gamma-aminobutyric acid hydrolase (GGGABAH), EC 3.5.1.94
   Gamma-glutamyl-gamma aminobutyric acid + H2O => 4-Aminobutanoate + L-Glutamate  (cytosol)
   Genes: MBLCLPDI_00068

34. Gluconokinase (GNK), EC 2.7.1.12
   ATP + D Gluconate => 6-Phospho-D-gluconate + ADP + H+  (cytosol)
   Genes: MBLCLPDI_00882

35. B-galactosidase (LACZ), EC 3.2.1.108, 3.2.1.23
   H2O + Lactose => D-Galactose + D-Glucose  (cytosol)
   Genes: MBLCLPDI_00315 or (MBLCLPDI_00316 or MBLCLPDI_01212)

36. Maltodextrin glucosidase (maltohexaose) (MLTG4), EC 3.2.1.20
   H2O + Maltohexaose => D-Glucose + Maltopentaose  (cytosol)
   Genes: MBLCLPDI_01769

37. Maltodextrin glucosidase (maltopentaose) (MLTG3), EC 3.2.1.74, 3.2.1.20
   H2O + Maltopentaose => D-Glucose + Maltotetraose  (cytosol)
   Genes: MBLCLPDI_01769

38. Maltodextrin glucosidase (maltotetraose) (MLTG2)
   H2O + Maltotetraose => D-Glucose + Maltotriose  (cytosol)
   Genes: MBLCLPDI_01769

39. Maltodextrin glucosidase (maltotriose) (MLTG1), EC 3.2.1.20
   H2O + Maltotriose => D-Glucose + Maltose  (cytosol)
   Genes: MBLCLPDI_01769

40. Maltose O-acetyltransferase (MALTATr), EC 2.3.1.79
   Acetyl-CoA + Maltose => Acetyl-maltose + CoA  (cytosol)
   Genes: ((MBLCLPDI_00461 or MBLCLPDI_02072) or MBLCLPDI_00533) or (MBLCLPDI_00533 or MBLCLPDI_00533 or MBLCLPDI_00533)

41. propanediol dehydratase (PPDD), EC 4.2.1.28
   (R)-Propane-1,2-diol => H2O + Propanal  (cytosol)
   Genes: MBLCLPDI_01901 and MBLCLPDI_01902 and MBLCLPDI_01903

42. Phosphate acetyltransferase (PTA2), EC 2.3.1.8, 2.3.1.222
   Phosphate + Propanoyl-CoA => CoA + Propanoyl phosphate  (cytosol)
   Genes: MBLCLPDI_00439 or MBLCLPDI_01896

43. alpha-glucoside glucohydrolase (SUCR), EC 3.2.1.26, 3.2.1.48, 3.2.1.20, 3.2.1.10
   H2O + Sucrose => D-Fructose + D-Glucose  (cytosol)
   Genes: MBLCLPDI_01142

44. Trehalose-6-phosphate hydrolase (TRE6PH), EC 3.2.1.93, 3.2.1.122
   H2O + Alpha,alpha'-Trehalose 6-phosphate => D-Glucose 6-phosphate + D-Glucose  (cytosol)
   Genes: MBLCLPDI_00088

45. UDPglucose 4-epimerase (UDPG4E), EC 5.1.3.2
   UDPglucose <=> UDPgalactose  (cytosol)
   Genes: MBLCLPDI_00368 or MBLCLPDI_00368 or MBLCLPDI_00368 or MBLCLPDI_00368

46. Uridine hydrolase (URIH), EC 3.2.2.3
   H2O + Uridine => D-Ribose + Uracil  (cytosol)
   Genes: MBLCLPDI_00963 or MBLCLPDI_00963 or MBLCLPDI_00108

47. Formyl-CoA Transferase (FORCT), EC 2.8.3.16
   Formyl-CoA(4-) + Oxalate <=> Formate + Oxalyl-CoA  (cytosol)
   Genes: MBLCLPDI_00545

48. Oxalyl-CoA decarboxylase (OXCDC), EC 4.1.1.8
   H+ + Oxalyl-CoA => CO2 + Formyl-CoA(4-)  (cytosol)
   Genes: MBLCLPDI_00544

Genes: MBLCLPDI_01814, MBLCLPDI_00963, MBLCLPDI_00108, MBLCLPDI_01747, MBLCLPDI_01648, MBLCLPDI_00350, MBLCLPDI_00399, MBLCLPDI_01928, MBLCLPDI_01999, MBLCLPDI_00532, MBLCLPDI_02076, MBLCLPDI_01476, check_rea_notes_for_genes_missing, MBLCLPDI_00959, MBLCLPDI_00506, MBLCLPDI_01475, MBLCLPDI_02063, MBLCLPDI_01942, MBLCLPDI_00534, MBLCLPDI_01029, MBLCLPDI_00172, MBLCLPDI_00445, MBLCLPDI_01422, MBLCLPDI_00117, MBLCLPDI_00595, MBLCLPDI_01808, MBLCLPDI_00241, MBLCLPDI_00986, MBLCLPDI_00545, MBLCLPDI_00402, MBLCLPDI_00614, MBLCLPDI_01155, MBLCLPDI_01933, MBLCLPDI_00997, MBLCLPDI_00068, MBLCLPDI_02000, MBLCLPDI_01192, MBLCLPDI_00882, MBLCLPDI_00994, MBLCLPDI_00315, MBLCLPDI_00316, MBLCLPDI_01212, MBLCLPDI_01965, MBLCLPDI_00461, MBLCLPDI_02072, MBLCLPDI_00533, MBLCLPDI_01733, MBLCLPDI_01769, MBLCLPDI_00544, MBLCLPDI_00450, MBLCLPDI_00411, MBLCLPDI_00060, MBLCLPDI_01901, MBLCLPDI_01902, MBLCLPDI_01903, MBLCLPDI_00118, MBLCLPDI_00196, MBLCLPDI_00439, MBLCLPDI_01896, MBLCLPDI_00530, MBLCLPDI_00531, MBLCLPDI_01142, MBLCLPDI_00088, MBLCLPDI_00059, MBLCLPDI_00368